AGORA2 Cutibacterium acnes HL005PA4: Nucleotide sugar metabolism
Organism: Cutibacterium acnes HL005PA4
3 reactions and 5 genes.

1. CDP-3,6-dideoxy-D-glucose 2-epimerase
   CDP-3,6-dideoxy-D-glucose ⇌ CDP-3,6-dideoxy-D-mannose  (cytosol)
   Genes: HMPREF9597_RS08130

2. Glucose-1-Phosphate Thymidylyltransferase, EC 2.7.7.24
   dTTP + D-Glucose 1-phosphate + H+ → dTDP-glucose(2-) + Diphosphate  (cytosol)
   Genes: WP_002515732.1 or HMPREF9597_RS09190
   MetaNetX MNXR69063

3. ATP:D-ribose-5-phosphate 1-phosphotransferase
   ATP + alpha-D-Ribose 5-phosphate ⇌ ADP + H+ + D-Ribose 1,5-bisphosphate  (cytosol)
   Genes: HMPREF9597_RS05035 or WP_002518996.1

Genes: HMPREF9597_RS08130, WP_002515732.1, HMPREF9597_RS09190, HMPREF9597_RS05035, WP_002518996.1